A KEGG organism pathway
Organism: Streptococcus pyogenes MGAS6180 (serotype M28) (Prokaryotes > Bacteria > Bacilli > Streptococcus)
The steps and any description are KEGG's general ones. This genome's genes are matched to them by orthology.

[Reaction sequence 1 (genes listed for only part of it)]
Step 1: IMP => Xanthosine 5'-phosphate. IMP + NAD+ + H2O <=> Xanthosine 5'-phosphate + NADH + H+ (R01130, EC 1.1.1.205). Catalysed by IMP dehydrogenase: guaB (M28_Spy1890).
Step 2: Xanthosine 5'-phosphate => GMP. ATP + Xanthosine 5'-phosphate + Ammonia <=> AMP + Diphosphate + GMP (R01230, EC 6.3.5.2). Catalysed by GMP synthase (glutamine-hydrolysing): guaA (M28_Spy0891). Alternatively: ATP + Xanthosine 5'-phosphate + L-Glutamine + H2O <=> AMP + Diphosphate + GMP + L-Glutamate (R01231, EC 6.3.5.2). Catalysed by GMP synthase (glutamine-hydrolysing): guaA.
Step 3: GMP <=> GDP. ATP + GMP <=> ADP + GDP (R00332, EC 2.7.4.8). Catalysed by guanylate kinase: gmk (M28_Spy1382).
Step 4: GDP <=> GTP. Reaction R00330. No gene is listed for this step.

[Reaction sequence 2 (genes listed for only part of it)]
Step 1: ADP => dADP. dADP + Thioredoxin disulfide + H2O <=> Thioredoxin + ADP (R02017, EC 1.17.4.1). Catalysed by ribonucleoside-diphosphate reductase alpha chain: nrdE.1 (M28_Spy0336), nrdE.2 (M28_Spy1116); ribonucleoside-diphosphate reductase beta chain: nrdF.1 (M28_Spy0334), nrdF.2 (M28_Spy1118).
Step 2: dADP <=> dATP. Reaction R01137. No gene is listed for this step.
Step 3: New starting compound: GDP => dGDP. dGDP + Thioredoxin disulfide + H2O <=> GDP + Thioredoxin (R02019, EC 1.17.4.1). Catalysed by ribonucleoside-diphosphate reductase alpha chain: nrdE.1, nrdE.2; ribonucleoside-diphosphate reductase beta chain: nrdF.1, nrdF.2.
Step 4: dGDP <=> dGTP. Reaction R01857. No gene is listed for this step.
Step 5: New starting compound: CDP => dCDP. dCDP + Thioredoxin disulfide + H2O <=> Thioredoxin + CDP (R02024, EC 1.17.4.1). Catalysed by ribonucleoside-diphosphate reductase alpha chain: nrdE.1, nrdE.2; ribonucleoside-diphosphate reductase beta chain: nrdF.1, nrdF.2.
Step 6: dCDP <=> dCTP. Reaction R02326. No gene is listed for this step.
Step 7: New starting compound: UDP <=> dUDP. dUDP + Thioredoxin disulfide + H2O <=> Thioredoxin + UDP (R02018, EC 1.17.4.1). Catalysed by ribonucleoside-diphosphate reductase alpha chain: nrdE.1, nrdE.2; ribonucleoside-diphosphate reductase beta chain: nrdF.1, nrdF.2.
Step 8: dUDP <=> dUTP. Reaction R02331. No gene is listed for this step.

[Reaction sequence 3 (genes listed for only part of it)]
Step 1: UDP <=> dUDP. Reaction R02018 (nrdE.1, nrdE.2, nrdF.1, nrdF.2), as in step 7 of reaction sequence 2.
Step 2: dUDP <=> dUTP. Reaction R02331. No gene is listed for this step.
Step 3: dUTP => dUMP. dUTP + H2O <=> dUMP + Diphosphate (R02100, EC 3.6.1.23). Catalysed by dUTP diphosphatase: M28_Spy0193.
Step 4: dUMP => dTMP. dUMP + 5,10-Methylenetetrahydrofolate <=> Dihydrofolate + dTMP (R02101, EC 2.1.1.45). Catalysed by thymidylate synthase: thyA (M28_Spy0668).
Step 5: dTMP => dTDP. ATP + dTMP <=> ADP + dTDP (R02094, EC 2.7.4.9). Catalysed by dTMP kinase: tmk (M28_Spy0319).
Step 6: dTDP <=> dTTP. Reaction R02093. No gene is listed for this step.

[Reaction sequence 4 (genes listed for only part of it)]
Step 1: IMP => N6-(1,2-Dicarboxyethyl)-AMP. GTP + IMP + L-Aspartate <=> GDP + Orthophosphate + N6-(1,2-Dicarboxyethyl)-AMP (R01135, EC 6.3.4.4). Catalysed by adenylosuccinate synthase: purA (M28_Spy0134).
Step 2: N6-(1,2-Dicarboxyethyl)-AMP => AMP. N6-(1,2-Dicarboxyethyl)-AMP <=> Fumarate + AMP (R01083, EC 4.3.2.2). Catalysed by adenylosuccinate lyase: purB (M28_Spy0033).
Step 3: AMP <=> ADP. ATP + AMP <=> 2 ADP (R00127, EC 2.7.4.3). Catalysed by adenylate kinase: adk (M28_Spy0064).
Step 4: ADP <=> ATP. Reaction R00331. No gene is listed for this step.

[Reaction sequence 5 (genes listed for only part of it)]
Step 1: UMP <=> UDP. ATP + UMP <=> ADP + UDP (R00158, EC 2.7.4.22). Catalysed by uridylate kinase: pyrH (M28_Spy0365).
Step 2: UDP <=> UTP. Reaction R00156. No gene is listed for this step.
Step 3: UTP => CTP. ATP + UTP + Ammonia <=> ADP + Orthophosphate + CTP (R00571, EC 6.3.4.2). Catalysed by CTP synthase: pyrG (M28_Spy1599). Alternatively: ATP + UTP + L-Glutamine + H2O <=> ADP + Orthophosphate + CTP + L-Glutamate (R00573, EC 6.3.4.2). Catalysed by CTP synthase: pyrG.
Step 4: CTP <=> CDP. Reaction R00570. No gene is listed for this step.

[Further reactions]
* Inosine <=> Hypoxanthine. Inosine + Orthophosphate <=> Hypoxanthine + alpha-D-Ribose 1-phosphate (R01863, EC 2.4.2.1). Catalysed by purine-nucleoside phosphorylase: punA (M28_Spy0678); purine-nucleoside phosphorylase: deoD2 (M28_Spy0679).
* Guanosine <=> Guanine. Guanosine + Orthophosphate <=> Guanine + alpha-D-Ribose 1-phosphate (R02147, EC 2.4.2.1). Catalysed by purine-nucleoside phosphorylase: punA; purine-nucleoside phosphorylase: deoD2.
* Adenine <=> AMP. AMP + Diphosphate <=> Adenine + 5-Phospho-alpha-D-ribose 1-diphosphate (R00190, EC 2.4.2.7). Catalysed by adenine phosphoribosyltransferase: apt (M28_Spy0708).
* Hypoxanthine => IMP. IMP + Diphosphate <=> Hypoxanthine + 5-Phospho-alpha-D-ribose 1-diphosphate (R01132, EC 2.4.2.8). Catalysed by hypoxanthine phosphoribosyltransferase: hpt (M28_Spy0012).
* GMP => IMP. IMP + Ammonia + NADP+ <=> GMP + NADPH + H+ (R01134, EC 1.7.1.7). Catalysed by GMP reductase: guaC (M28_Spy0831).
* Deoxyguanosine <=> Guanine. Deoxyguanosine + Orthophosphate <=> Guanine + 2-Deoxy-D-ribose 1-phosphate (R01969, EC 2.4.2.1). Catalysed by purine-nucleoside phosphorylase: punA; purine-nucleoside phosphorylase: deoD2.
* Guanine => GMP. GMP + Diphosphate <=> Guanine + 5-Phospho-alpha-D-ribose 1-diphosphate (R01229, EC 2.4.2.22, 2.4.2.8). Catalysed by hypoxanthine phosphoribosyltransferase: hpt; xanthine phosphoribosyltransferase: xpt (M28_Spy0832).
* dGMP <=> dGDP. ATP + dGMP <=> ADP + dGDP (R02090, EC 2.7.4.8). Catalysed by guanylate kinase: gmk.
* Uracil => UMP. UMP + Diphosphate <=> Uracil + 5-Phospho-alpha-D-ribose 1-diphosphate (R00966, EC 2.4.2.9). Catalysed by uracil phosphoribosyltransferase: upp (M28_Spy0316); pyrimidine operon attenuation protein / uracil phosphoribosyltransferase: pyrR (M28_Spy0619).
* Uridine => UMP. ATP + Uridine <=> ADP + UMP (R00964, EC 2.7.1.48). Catalysed by uridine kinase: udk (M28_Spy1109).
* Uridine => UMP. GTP + Uridine <=> GDP + UMP (R00968, EC 2.7.1.48). Catalysed by uridine kinase: udk.
* Uridine <=> Uracil. Uridine + Orthophosphate <=> Uracil + alpha-D-Ribose 1-phosphate (R01876, EC 2.4.2.3). Catalysed by uridine phosphorylase: udp (M28_Spy1580).
* Cytidine => CMP. ATP + Cytidine <=> ADP + CMP (R00513, EC 2.7.1.48). Catalysed by uridine kinase: udk.
* CMP <=> CDP. ATP + CMP <=> ADP + CDP (R00512, EC 2.7.4.25). Catalysed by CMP/dCMP kinase: cmk (M28_Spy0597).
* Cytidine => CMP. GTP + Cytidine <=> GDP + CMP (R00517, EC 2.7.1.48). Catalysed by uridine kinase: udk.
* Cytidine => Uridine. Cytidine + H2O <=> Uridine + Ammonia (R01878, EC 3.5.4.5). Catalysed by cytidine deaminase: cdd (M28_Spy0915).
* dCMP => dUMP. dCMP + H2O <=> dUMP + Ammonia (R01663, EC 3.5.4.12). Catalysed by dCMP deaminase: comEB (M28_Spy1535).
* dUMP => dUDP. ATP + dUMP <=> ADP + dUDP (R02098, EC 2.7.4.9). Catalysed by dTMP kinase: tmk.
* Deoxyuridine => dUMP. ATP + Deoxyuridine <=> ADP + dUMP (R02099, EC 2.7.1.21). Catalysed by thymidine kinase: tdk2 (M28_Spy0836).
* dCMP <=> dCDP. ATP + dCMP <=> ADP + dCDP (R01665, EC 2.7.4.25). Catalysed by CMP/dCMP kinase: cmk.
* Deoxycytidine => Deoxyuridine. Deoxycytidine + H2O <=> Deoxyuridine + Ammonia (R02485, EC 3.5.4.5). Catalysed by cytidine deaminase: cdd.
* Thymidine => dTMP. ATP + Thymidine <=> ADP + dTMP (R01567, EC 2.7.1.21). Catalysed by thymidine kinase: tdk2.
* Adenosine <=> Adenine. Adenosine + Orthophosphate <=> Adenine + alpha-D-Ribose 1-phosphate (R01561, EC 2.4.2.1). Catalysed by purine-nucleoside phosphorylase: punA; purine-nucleoside phosphorylase: deoD2.
* Xanthine => Xanthosine 5'-phosphate. Xanthosine 5'-phosphate + Diphosphate <=> Xanthine + 5-Phospho-alpha-D-ribose 1-diphosphate (R02142, EC 2.4.2.22, 2.4.2.8). Catalysed by hypoxanthine phosphoribosyltransferase: hpt; xanthine phosphoribosyltransferase: xpt.
* Xanthosine <=> Xanthine. Xanthosine + Orthophosphate <=> Xanthine + alpha-D-Ribose 1-phosphate (R02297, EC 2.4.2.1). Catalysed by purine-nucleoside phosphorylase: punA; purine-nucleoside phosphorylase: deoD2.
* ATP => dATP. ATP + Formate <=> dATP + CO2 + H2O (R11634, EC 1.1.98.6). Catalysed by ribonucleoside-triphosphate reductase (formate): nrdD (M28_Spy1777).
* GTP => dGTP. GTP + Formate <=> dGTP + CO2 + H2O (R11633, EC 1.1.98.6). Catalysed by ribonucleoside-triphosphate reductase (formate): nrdD.
* UTP => dUTP. UTP + Formate <=> dUTP + CO2 + H2O (R11635, EC 1.1.98.6). Catalysed by ribonucleoside-triphosphate reductase (formate): nrdD.
* CTP => dCTP. CTP + Formate <=> dCTP + CO2 + H2O (R11636, EC 1.1.98.6). Catalysed by ribonucleoside-triphosphate reductase (formate): nrdD.
* XTP => Xanthosine 5'-phosphate. XTP + H2O <=> Xanthosine 5'-phosphate + Diphosphate (R02720, EC 3.6.1.66). Catalysed by XTP/dITP diphosphohydrolase: M28_Spy0293.
* dITP => 2'-Deoxyinosine 5'-phosphate. dITP + H2O <=> 2'-Deoxyinosine 5'-phosphate + Diphosphate (R03531, EC 3.6.1.66). Catalysed by XTP/dITP diphosphohydrolase: M28_Spy0293.
* Deoxyinosine <=> Hypoxanthine. Deoxyinosine + Orthophosphate <=> Hypoxanthine + 2-Deoxy-D-ribose 1-phosphate (R02748, EC 2.4.2.1). Catalysed by purine-nucleoside phosphorylase: punA; purine-nucleoside phosphorylase: deoD2.
* dAMP <=> dADP. ATP + dAMP <=> ADP + dADP (R01547, EC 2.7.4.3). Catalysed by adenylate kinase: adk.
* Deoxyadenosine <=> Adenine. Deoxyadenosine + Orthophosphate <=> Adenine + 2-Deoxy-D-ribose 1-phosphate (R02557, EC 2.4.2.1). Catalysed by purine-nucleoside phosphorylase: punA; purine-nucleoside phosphorylase: deoD2.

This pathway is Nucleotide metabolism - Streptococcus pyogenes MGAS6180 (serotype M28).
KEGG pathway spb01232
Class: Pathway map
